Purine catabolism in Vibrio mimicus SX 4
Subsystem of AGORA2 Vibrio mimicus SX 4, a genome-scale metabolic model of Vibrio mimicus SX 4, version 2.01. It holds 13 reactions and 16 genes.

1. 5aizc decarboxylase, EC 4.1.1.21
   5-amino-1-(5-phospho-D-ribosyl)imidazole-4-carboxylate + H+ => 5-amino-1-(5-phospho-D-ribosyl)imidazole + CO2  (cytosol)
   Genes: (SX4_RS00820 and SX4_RS00825) or SX4_RS00825 or SX4_RS00820
   MetaNetX MNXR81638

2. 5-Hydroxyisourate amidohydrolase
   5-Hydroxyisourate + H2O <=> 5-Hydroxy-2-oxo-4-ureido-2,5-dihydro-1H-imidazole-5-carboxylate + H+  (cytosol)
   Genes: SX4_RS11400 or WP_000210004.1

3. Adenosine Deaminase, EC 3.5.4.4
   Adenosine + H2O + H+ => Inosine + Ammonium  (cytosol)
   Genes: WP_000633262.1 or SX4_RS07940
   Rhea 24411; KEGG R01560; MetaNetX MNXR95432

4. Purine-Nucleoside Phosphorylase (Inosine), EC 2.4.2.1, 2.4.2.15
   Inosine + phosphate <=> Hypoxanthine + alpha-D-Ribose 1-phosphate  (cytosol)
   Genes: (SX4_RS15535 or SX4_RS10195) or (deoD or deoD)
   Rhea 27649; KEGG R01863; MetaNetX MNXR103347

5. Purine-Nucleoside Phosphorylase (Deoxyinosine), EC 2.4.2.1, 2.4.2.4
   Deoxyinosine + phosphate <=> 2-Deoxy-D-ribose 1-phosphate + Hypoxanthine  (cytosol)
   Genes: (SX4_RS10195 or SX4_RS15535) or (deoD or deoD)
   Rhea 27753; KEGG R02748; MetaNetX MNXR103348

6. Purine-Nucleoside Phosphorylase (Deoxyadenosine), EC 2.4.2.1
   2-deoxyadenosine + phosphate <=> 2-Deoxy-D-ribose 1-phosphate + Adenine  (cytosol)
   Genes: (SX4_RS10195 or SX4_RS15535) or (deoD or deoD)
   Rhea 27745; KEGG R02557; MetaNetX MNXR103344

7. Purine-Nucleoside Phosphorylase (Deoxyguanosine), EC 2.4.2.1, 2.4.2.4
   Deoxyguanosine + phosphate <=> 2-Deoxy-D-ribose 1-phosphate + Guanine  (cytosol)
   Genes: (SX4_RS10195 or SX4_RS15535) or (deoD or deoD)
   Rhea 27741; KEGG R01969; MetaNetX MNXR103346

8. Guanine Deaminase, EC 3.5.4.3
   Guanine + H2O + H+ => Ammonium + Xanthine  (cytosol)
   Genes: SX4_RS07940 or WP_000633262.1
   Rhea 14668; KEGG R01676; MetaNetX MNXR100464

9. xanthine phosphoribosyltransferase, EC 2.4.2.22, 2.4.2.8
   5-Phospho-alpha-D-ribose 1-diphosphate + Xanthine => Diphosphate + Xanthosine 5-phosphate  (cytosol)
   Genes: SX4_RS06385 or SX4_RS15835 or gpt
   KEGG R02142; MetaNetX MNXR105243

10. Purine-Nucleoside Phosphorylase (Guanosine), EC 2.4.2.1, 2.4.2.15
   Guanosine + phosphate <=> Guanine + alpha-D-Ribose 1-phosphate  (cytosol)
   Genes: (SX4_RS15535 or SX4_RS10195) or (deoD or deoD)
   Rhea 13236; KEGG R02147; MetaNetX MNXR103345

11. Purine nucleoside:orthophosphate ribosyltransferase
   Nebularine + phosphate <=> Purine + alpha-D-Ribose 1-phosphate  (cytosol)
   Genes: deoD or deoD

12. Allantoate amidinohydrolase, EC 3.5.3.4
   allantoate + H2O <=> (-)-Ureidoglycolate + Urea  (cytosol)
   Genes: WP_001087586.1
   MetaNetX MNXR665

13. 5-Nucleotidase (IMP), EC 3.1.3.5, 3.1.3.99
   H2O + IMP => Inosine + phosphate  (cytosol)
   Genes: SX4_RS16400 or SX4_RS02095 or SX4_RS15250
   Rhea 27721; KEGG R01126; MetaNetX MNXR102030

Genes: SX4_RS00820, SX4_RS00825, SX4_RS11400, WP_000210004.1, WP_000633262.1, SX4_RS07940, WP_001087586.1, SX4_RS16400, SX4_RS02095, SX4_RS15250, deoD, SX4_RS10195, SX4_RS15535, SX4_RS06385, SX4_RS15835, gpt